Lactobacillus rhamnosus strain Lr044 (Tjmoutinho/Lactobacillus): genome-scale metabolic model of Lacticaseibacillus rhamnosus
File 47715.98.xml in the GitHub repository Tjmoutinho/Lactobacillus.

The model has 1103 reactions, 1173 metabolites and 822 genes. Metabolites by compartment: cytosol 1066, extracellular 107.
The model file names no subsystems; reactions are grouped by the subsystem or pathway that their identifiers have in BiGG, VMH, KEGG or MetaCyc, so a group may be only a fragment of its pathway.

Subsystems (reactions, genes):
- Reactions with no subsystem: 295, 299
- Transport: 114, 152
- Exchange and demand reactions: 108, 0
- Purine metabolism: 52, 56
- Pyrimidine metabolism: 45, 53
- Glycolysis / Gluconeogenesis: 21, 43
- Glycine, serine and threonine metabolism: 20, 30
- Pentose phosphate pathway: 18, 32
- Galactose metabolism: 17, 40
- Pentose and glucuronate interconversions: 16, 21
- Amino sugar and nucleotide sugar metabolism: 15, 24
- Porphyrin and chlorophyll metabolism: 14, 4
- Arginine and proline metabolism: 12, 10
- Alanine, aspartate and glutamate metabolism: 12, 23
- Histidine metabolism: 12, 15
- Fatty acid biosynthesis: 12, 10
- Starch and sucrose metabolism: 11, 20
- Ubiquinone and other terpenoid-quinone biosynthesis: 11, 7
- Glycerophospholipid metabolism: 10, 12
- One carbon pool by folate: 10, 7
- Fructose and mannose metabolism: 10, 25
- Nicotinate and nicotinamide metabolism: 10, 12
- Cysteine and methionine metabolism: 9, 17
- Pyruvate metabolism: 9, 23
- Glyoxylate and dicarboxylate metabolism: 8, 12
- Propanoate metabolism: 7, 11
- Terpenoid backbone biosynthesis: 7, 10
- Naphthalene degradation: 7, 4
- Streptomycin biosynthesis: 6, 7
- Lysine biosynthesis: 6, 5
- Primary bile acid biosynthesis: 6, 2
- Vitamin B6 metabolism: 6, 6
- Thiamine metabolism: 6, 10
- Phenylalanine, tyrosine and tryptophan biosynthesis: 6, 9
- Fatty acid elongation: 6, 1
- Inositol phosphate metabolism: 6, 7
- Peptidoglycan biosynthesis: 6, 7
- Anthocyanin biosynthesis: 6, 2
- Pantothenate and CoA biosynthesis: 5, 4
- Sphingolipid metabolism: 4, 9
- Methane metabolism: 4, 9
- Atrazine degradation: 4, 2
- Retinol metabolism: 4, 5
- Valine, leucine and isoleucine degradation: 4, 2
- Glutathione metabolism: 4, 5
- Folate biosynthesis: 4, 3
- Tryptophan metabolism: 4, 3
- Phenylalanine metabolism: 3, 7
- Citrate cycle (TCA cycle): 3, 3
- Glycerolipid metabolism: 3, 7
- Ascorbate and aldarate metabolism: 3, 4
- Taurine and hypotaurine metabolism: 3, 5
- Geraniol degradation: 3, 1
- Steroid biosynthesis: 3, 3
- Riboflavin metabolism: 3, 3
- Carbon fixation in photosynthetic organisms: 3, 7
- Chloroalkane and chloroalkene degradation: 3, 4
- Drug metabolism - cytochrome P450: 3, 3
- Butanoate metabolism: 3, 4
- D-Glutamine and D-glutamate metabolism: 3, 6
- Limonene and pinene degradation: 2, 1
- glycerol-3-phosphate to cytochrome bo oxidase electron transfer: 2, 2
- beta-Alanine metabolism: 2, 3
- Fatty Acid Degradation: 2, 4
- Arachidonic acid metabolism: 2, 1
- Ether lipid metabolism: 2, 3
- Polycyclic aromatic hydrocarbon degradation: 2, 1
- Lysine degradation: 2, 3
- D-Alanine metabolism: 2, 3
- Carotenoid biosynthesis: 2, 2
- long-chain fatty acid activation: 2, 2
- Drug metabolism - other enzymes: 2, 3
- Tyrosine metabolism: 2, 7
- glycine betaine biosynthesis IV (from glycine): 2, 0
- superpathway of chorismate metabolism: 2, 0
- S-adenosyl-L-methionine cycle I: 1, 1
- superpathway of (Kdo)2-lipid A biosynthesis: 1, 2
- (aminomethyl)phosphonate degradation: 1, 1
- Phosphonate and phosphinate metabolism: 1, 1
- 2-deoxy-D-glucose 6-phosphate degradation: 1, 1
- pyruvate fermentation to opines: 1, 1
- fructan biosynthesis: 1, 4
- glycerol degradation I: 1, 3
- citrate lyase activation: 1, 2
- Clavulanic acid biosynthesis: 1, 1
- Aminobenzoate degradation: 1, 1
- Lipoic acid metabolism: 1, 2
- succinoglycan biosynthesis: 1, 2
- Selenocompound metabolism: 1, 3
- Flavone and flavonol biosynthesis: 1, 1
- rubber biosynthesis: 1, 2
- Nitrogen metabolism: 1, 1
- sophoraflavanone G biosynthesis: 1, 2
- glycerol degradation V: 1, 3
- heterolactic fermentation: 1, 3
- ATP biosynthesis: 1, 7
- Lipopolysaccharide biosynthesis: 1, 3
- superpathway of methylglyoxal degradation: 1, 3
- aerobic respiration I (cytochrome c): 1, 1
- dibenzothiophene desulfurization: 1, 3
- lactose degradation II: 1, 1
- Cyanoamino acid metabolism: 1, 2
- ophiobolin F biosynthesis: 1, 4
- Metabolism of xenobiotics by cytochrome P450: 1, 3
- Benzoate degradation: 1, 2
- vicianin bioactivation: 1, 1
- L-lysine biosynthesis V: 1, 1
- superpathway of cytosolic glycolysis (plants), pyruvate dehydrogenase and TCA cycle: 1, 1
- Styrene degradation: 1, 1
- sedoheptulose bisphosphate bypass: 1, 1
- C5-Branched dibasic acid metabolism: 1, 2
- Glycosphingolipid biosynthesis - ganglio series: 1, 1
- pentose phosphate pathway (oxidative branch) I: 1, 1
- 2'-deoxymugineic acid phytosiderophore biosynthesis: 1, 3
- superpathway of pentose and pentitol degradation: 1, 2
- L-leucine degradation I: 1, 0
- superpathway of ergosterol biosynthesis I: 1, 0
- L-isoleucine degradation I: 1, 0
- poly(ribitol phosphate) wall teichoic acid biosynthesis I (B. subtilis): 1, 0
- enterobacterial common antigen biosynthesis: 1, 0

Biomass reaction GramPositiveBiomass auto biomass: 41.2914 ATP + 0.00793966 NAD + 0.00793966 NADP + 0.00793966 CoA + 0.00793966 FAD + 0.00793966 Pyridoxal phosphate + 0.00793966 S-Adenosyl-L-methionine + 0.261005 L-Glutamate + 0.00793966 Heme + 0.00793966 Mn2+ + 0.409331 Glycine + 0.00793966 Zn2+ + 0.267561 L-Alanine + 0.0424026 GTP + 0.323695 L-Lysine + 0.148326 L-Aspartate + 0.00793966 GSH + 0.00793966 Sulfate + 0.193398 L-Arginine + 0.0261242 CTP + 0.261005 L-Glutamine + 0.216753 L-Serine + 0.00793966 TPP + 0.00793966 Cu2+ + 0.113498 L-Methionine + 0.0282247 UTP + 0.00793966 Ca2+ + 0.0544956 L-Tryptophan + 0.176189 L-Phenylalanine + 41.257 H+ + 0.11104 L-Tyrosine + 0.056954 L-Cysteine + 0.00793966 Tetrahydrofolate + 0.00793966 Cl- + 0.34746 L-Leucine + 0.0144423 dATP + 0.00793966 Putrescine + 0.0819482 L-Histidine + 0.161028 L-Proline + 0.148326 L-Asparagine + 0.00793966 Co2+ + 0.307716 L-Valine + 0.186842 L-Threonine + 0.00793966 Calomide + 0.00793966 10-Formyltetrahydrofolate + 0.00793966 K+ + 0.00793966 Riboflavin + 0.0124321 dGTP + 0.00793966 Mg + 0.00793966 Spermidine + 0.270429 L-Isoleucine + 0.00793966 5-Methyltetrahydrofolate + 0.0124321 dCTP + 0.0144423 TTP + 0.00793966 Siroheme + 0.00180606 Bactoprenyl diphosphate + 0.00793966 Fe2+ + 0.00793966 fe3 + 0.00180606 tcam + 0.00793966 ACP + 0.00793966 2-Demethylmenaquinone 8 + 0.00793966 Menaquinone 8 + 0.00858713 phosphatidylethanolamine dioctadecanoyl + 0.00858713 Phosphatidylglycerol dioctadecanoyl + 0.00793966 Ubiquinone-8 + 0.00180606 Peptidoglycan polymer (n subunits) + 0.00180606 glycerol teichoic acid (n=45), linked, unsubstituted + 0.00180606 glycerol teichoic acid (n=45), linked, D-ala substituted + 0.00180606 glycerol teichoic acid (n=45), linked, glucose substituted + 0.00858713 Diisoheptadecanoylphosphatidylethanolamine + 0.00858713 Dianteisoheptadecanoylphosphatidylethanolamine + 0.00858713 Diisoheptadecanoylphosphatidylglycerol + 0.00858713 Dianteisoheptadecanoylphosphatidylglycerol + 0.00180606 Stearoyllipoteichoic acid (n=24), linked, unsubstituted + 0.00180606 Isoheptadecanoyllipoteichoic acid (n=24), linked, unsubstituted + 0.00180606 Anteisoheptadecanoyllipoteichoic acid (n=24), linked, unsubstituted + 0.00180606 Stearoyllipoteichoic acid (n=24), linked, glucose substituted + 0.00180606 Isoheptadecanoyllipoteichoic acid (n=24), linked, glucose substituted + 0.00180606 Anteisoheptadecanoyllipoteichoic acid (n=24), linked, glucose substituted + 0.00180606 Stearoyllipoteichoic acid (n=24), linked, N-acetyl-D-glucosamine + 0.00180606 Isoheptadecanoyllipoteichoic acid (n=24), linked, N-acetyl-D-glucosamine + 0.00180606 Anteisoheptadecanoyllipoteichoic acid (n=24), linked, N-acetyl-D-glucosamine + 0.00180606 Stearoyllipoteichoic acid (n=24), linked, D-alanine substituted + 0.00180606 Isoheptadecanoyllipoteichoic acid (n=24), linked, D-alanine substituted + 0.00180606 Anteisoheptadecanoyllipoteichoic acid (n=24), linked, D-alanine substituted + 0.00858713 Stearoylcardiolipin (B. subtilis) + 0.00858713 Isoheptadecanoylcardiolipin (B. subtilis) + 0.00858713 Anteisoheptadecanoylcardiolipin (B. subtilis) + Protein biosynthesis + DNA replication + RNA transcription => 45.354 H2O + 41.257 ADP + 41.2491 Phosphate + 0.184895 PPi + 0.00793966 Dimethylbenzimidazole + 0.00793966 Cobinamide + Biomass + 0.00793966 apo-ACP + 0.00722423 Peptidoglycan polymer (n-1 subunits)